Path2Models BMID000000140507: Ether lipid metabolism
Organism: Listeria monocytogenes serotype 4b (strain F2365)
2 reactions and 1 gene.
The model assigns no subsystems; reactions are grouped by the KEGG pathway of their KEGG reaction, so a group may be only a fragment of its pathway. Arrows are two-way because the pipeline did not curate directions.

1. Plasmenylethanolamine ethanolamine phosphohydrolase (MNXR17265_i), EC 3.1.4.3
   H(+) + phosphoethanolamine + 1-O-(alk-1-enyl)-2-O-acylglycerol <-> 1-(alk-1-enyl)-2-acyl-sn-glycero-3-phosphoethanolamine + H2O  (intracellular)
   Genes: LMOf2365_0216
   KEGG R07381

2. R07384 (MNXR17268_i), EC 2.7.8.1
   H(+) + 1-(alk-1-enyl)-2-acyl-sn-glycero-3-phosphoethanolamine + CMP <-> 1-O-(alk-1-enyl)-2-O-acylglycerol + CDP-ethanolamine(1-)  (intracellular)
   Genes: LMOf2365_0216
   KEGG R07384